One subsystem of Path2Models BMID000000140569, a genome-scale metabolic model of Synechococcus sp. (strain CC9605): 11 reactions and 16 genes.
The model assigns no subsystems; reactions are grouped by the KEGG pathway of their KEGG reaction, so a group may be only a fragment of its pathway. Arrows are two-way because the pipeline did not curate directions.

reaction | equation | compartment | EC | gene rule | PMID
5,10-Methylenetetrahydrofolate:glycine hydroxymethyltransferase | (6R)-5,10-methylenetetrahydrofolate + H2O + glycine ⇌ L-serine + (6S)-5,6,7,8-tetrahydrofolate | intracellular | 2.1.2.1 | Syncc9605_0253 or Syncc9605_2594 or MetaCyc_GJ7R_259_MONOMER | -
(5-Glutamyl)-peptide:amino-acid 5-glutamyltransferase | H2O + gamma-Glutamyl-beta-cyanoalanine ⇌ H(+) + 3-cyano-L-alaninate + L-glutamate | intracellular | 2.3.2.2 | Syncc9605_1559 | -
gamma-Glutamyl-beta-aminopropiononitrile amidohydrolase | H2O + gamma-glutamyl-beta-aminopropiononitrile ⇌ β-aminopropionitrile + L-glutamate | intracellular | 2.3.2.2 | Syncc9605_1559 | -
RXN-5341.c | H2O + linamarin ⇌ beta-D-glucose + 2-hydroxy-2-methylpropanenitrile | intracellular | 3.2.1.21 | Syncc9605_2351 or MetaCyc_GJ7R_2409_MONOMER | -
RXN-9674.c | beta-D-glucose + (2R)-2-hydroxy-2-methylbutanenitrile ⇌ lotaustralin + H2O | intracellular | 3.2.1.21 | Syncc9605_2351 or MetaCyc_GJ7R_2409_MONOMER | -
RXN-9588.c | H2O + dhurrin ⇌ beta-D-glucose + (S)-4-hydroxymandelonitrile | intracellular | 3.2.1.-, 3.2.1.21 | Syncc9605_2351 | -
amygdalin beta-glucosidase | H2O + (R)-amygdalin ⇌ (R)-prunasin + D-glucopyranose | intracellular | 3.2.1.117, 3.2.1.21 | Syncc9605_2351 | -
(R)-Prunasin beta-D-glucohydrolase | H2O + (R)-prunasin ⇌ mandelonitrile + D-glucopyranose | intracellular | 3.2.1.118, 3.2.1.21 | Syncc9605_2351 | -
Formamide amidohydrolase | formamide + H2O ⇌ NH4(+) + formate | intracellular | 3.5.1.49 | Syncc9605_2611 or Syncc9605_2612 or MetaCyc_GJ7R_2672_MONOMER or MetaCyc_GJ7R_2673_MONOMER | -
L-Asparagine amidohydrolase | NH4(+) + L-aspartate(1-) ⇌ L-asparagine zwitterion + H2O | intracellular | 3.5.1.1, 3.5.1.38, 3.5.5.4 | Syncc9605_1815 or Syncc9605_2449 or Syncc9605_2633 or MetaCyc_GJ7R_1821_MONOMER or MetaCyc_GJ7R_2508_MONOMER | -
L-aspartate:ammonia ligase (AMP-forming) | H(+) + diphosphate(3-) + AMP + L-asparagine zwitterion ⇌ NH4(+) + ATP + L-aspartate(1-) | intracellular | 6.3.1.1, 6.3.5.4 | Syncc9605_1815 or Syncc9605_2449 or Syncc9605_2633 or MetaCyc_GJ7R_2694_MONOMER | -

Genes: Syncc9605_1815, Syncc9605_2449, Syncc9605_2633, MetaCyc_GJ7R_1821_MONOMER, MetaCyc_GJ7R_2508_MONOMER, Syncc9605_0253, Syncc9605_2594, MetaCyc_GJ7R_259_MONOMER, Syncc9605_1559, Syncc9605_2351, MetaCyc_GJ7R_2409_MONOMER, Syncc9605_2611, Syncc9605_2612, MetaCyc_GJ7R_2672_MONOMER, MetaCyc_GJ7R_2673_MONOMER, MetaCyc_GJ7R_2694_MONOMER

Subsystem: Cyanoamino acid metabolism